Cardiolipin Biosynthesis CL(10:0/i-14:0/a-17:0/23:0) (SMP0181216, PW182908)

Organism: Homo sapiens
Category: Metabolic

Description:
Cardiolipin (CL) is an important component of the inner mitochondrial membrane where it constitutes about 20% of the total lipid composition. It is essential for the optimal function of numerous enzymes that are involved in mitochondrial energy metabolism (Wikipedia). Cardiolipin biosynthesis occurs mainly in the mitochondria, but there also exists an alternative synthesis route for CDP-diacylglycerol that takes place in the endoplasmic reticulum. This second route may supplement this pathway. All membrane-localized enzymes are coloured dark green in the image. First, dihydroxyacetone phosphate (or glycerone phosphate) from glycolysis is used by the cytosolic enzyme glycerol-3-phosphate dehydrogenase [NAD(+)] to synthesize sn-glycerol 3-phosphate. Second, the mitochondrial outer membrane enzyme glycerol-3-phosphate acyltransferase esterifies an acyl-group to the sn-1 position of sn-glycerol 3-phosphate to form 1-acyl-sn-glycerol 3-phosphate (lysophosphatidic acid or LPA). Third, the enzyme 1-acyl-sn-glycerol-3-phosphate acyltransferase converts LPA into phosphatidic acid (PA or 1,2-diacyl-sn-glycerol 3-phosphate) by esterifying an acyl-group to the sn-2 position of the glycerol backbone. PA is then transferred to the inner mitochondrial membrane to continue cardiolipin synthesis. Fourth, magnesium-dependent phosphatidate cytidylyltransferase catalyzes the conversion of PA into CDP-diacylglycerol. Fifth, CDP-diacylglycerol--glycerol-3-phosphate 3-phosphatidyltransferase synthesizes phosphatidylglycerophosphate (PGP). Sixth, phosphatidylglycerophosphatase and protein-tyrosine phosphatase dephosphorylates PGP to form phosphatidylglycerol (PG). Last, cardiolipin synthase catalyzes the synthesis of cardiolipin by transferring a phosphatidyl group from a second CDP-diacylglycerol to PG. It requires a divalent metal cation cofactor.

References:
PMID 16678169, PMID 21173190, PMID 22409430, PMID 18238778, PMID 16460752, PMID 24549054, PMID 7772607, PMID 14702039, PMID 17974005